Pentose phosphate pathway in Streptococcus pyogenes JRS4
Subsystem of 1150773.3 (emmamglass/PATHGENN), a genome-scale metabolic model of Streptococcus pyogenes JRS4. It holds 15 reactions and 20 genes.
The model file names no subsystems; reactions are grouped by the subsystem or pathway that their identifiers have in BiGG, VMH, KEGG or MetaCyc, so a group may be only a fragment of its pathway.
Identifiers like spa:M6_Spy0547 are KEGG genes, often of other species, which seem to stand in for this genome's matching genes.

- 2-keto-3-deoxygluconate + ATP <-> 2-Dehydro-3-deoxy-D-galactonate 6-phosphate + ADP + H+ in the cytosol. ATP:2-dehydro-3-deoxy-D-gluconate 6-phosphotransferase (EC 2.7.1.45), encoded by spa:M6_Spy0547.
- Ribose 1-phosphate <-> alpha-D-Ribose 5-phosphate in the cytosol. Phosphoglucomutase (EC 5.4.2.2, 5.4.2.7), encoded by spa:M6_Spy0713 or spa:M6_Spy0927 or salx:SALLE_v1c03860.
- D-Xylulose5-phosphate + alpha-D-Ribose 5-phosphate <-> Sedoheptulose7-phosphate + Glyceraldehyde3-phosphate in the cytosol. Transketolase (EC 2.2.1.1), encoded by apv:Apar_0129 or spa:M6_Spy1423.
- D-Xylulose5-phosphate + D-Erythrose4-phosphate <-> Glyceraldehyde3-phosphate + 6-O-phosphonato-beta-D-fructofuranose in the cytosol. D-Fructose 6-phosphate:D-glyceraldehyde-3-phosphate glycolaldehyde transferase (EC 2.2.1.1), encoded by apv:Apar_0129 or spa:M6_Spy1423.
- Glyceraldehyde3-phosphate + Sedoheptulose7-phosphate <-> D-fructose-6-phosphate + D-Erythrose4-phosphate in the cytosol. Transaldolase (EC 2.2.1.2), encoded by soz:Spy49_1696c or spa:M6_Spy1669 or spy:SPy_1678.
- deoxyribose-5-phosphate <-> Acetaldehyde + Glyceraldehyde3-phosphate in the cytosol. 2-Deoxy-D-Ribose-5-Phosphate Acetaldehyde-Lyase (D-Glyceraldehyde-3-Phosphate-Forming) (EC 4.1.2.4), encoded by spm:spyM18_1931.
- 2-Keto-3-deoxy-6-phosphogluconate <-> Pyruvate + Glyceraldehyde3-phosphate in the cytosol. 2-Dehydro-3-Deoxy-D-Gluconate-6-Phosphate D-Glyceraldehyde-3-Phosphate-Lyase (EC 4.1.2.-, 4.1.2.14), encoded by spy:SPy_0639.
- deoxyribose-1-phosphate <-> deoxyribose-5-phosphate in the cytosol. 2-Deoxy-D-ribose 1-phosphate 1,5-phosphomutase (EC 5.4.2.7), encoded by spa:M6_Spy0713.
- ADP + H+ + deoxyribose-5-phosphate <-> Thyminose + ATP in the cytosol. Deoxyribokinase (EC 2.7.1.15), encoded by phau:PH4a_17015 or mbj:KQ51_01759.
- D-Ribose + ATP <-> ADP + H+ + ribose-5-phosphate in the cytosol. Ribokinase (EC 2.7.1.15), encoded by phau:PH4a_17015 or mbj:KQ51_01759.
- ATP + ribose-5-phosphate <-> AMP + H+ + PRPP in the cytosol. 5-phosphoribose pyrophosphorylase (EC 2.7.6.1), encoded by spj:MGAS2096_Spy0920 or spy:SPy_0020.
- ribose-5-phosphate <-> D-Ribulose5-phosphate in the cytosol. 5-phosphoribose isomerase (EC 5.3.1.6), encoded by sacz:AOT14_00350 or spa:M6_Spy0712.
- 6-Phospho-D-gluconate + NADP <-> D-Ribulose5-phosphate + NADPH + CO2 in the cytosol. Phosphogluconate Dehydrogenase (Decarboxylating) (EC 1.1.1.351, 1.1.1.44), encoded by snu:SPNA45_01674.
- D-Ribulose5-phosphate <-> D-Xylulose5-phosphate in the cytosol. Erythrose-4-Phosphate Epimerase (EC 5.1.3.1), encoded by spy:SPy_0264.
- Glycerate + ATP <-> ADP + H+ + 2-Phospho-D-glycerate in the cytosol. ATP:(R)-glycerate 2-phosphotransferase (EC 2.7.1.-, 2.7.1.165, 2.7.1.31), encoded by spa:M6_Spy1628.

Genes: spa:M6_Spy0547, apv:Apar_0129, spa:M6_Spy1423, spa:M6_Spy0713, spa:M6_Spy0927, salx:SALLE_v1c03860, soz:Spy49_1696c, spa:M6_Spy1669, spy:SPy_1678, phau:PH4a_17015, mbj:KQ51_01759, spj:MGAS2096_Spy0920, spy:SPy_0020, spm:spyM18_1931, spa:M6_Spy1628, snu:SPNA45_01674, sacz:AOT14_00350, spa:M6_Spy0712, spy:SPy_0639, spy:SPy_0264